Pathway: Metabolic pathways - Mustela nigripes (black-footed ferret) (part 10 of 15)
KEGG pathway mnp01100
Organism: Mustela nigripes (black-footed ferret) (Eukaryotes > Animals > Mammals > Carnivora)
Projected from a reference pathway through KEGG orthologs, so not all of it need apply to this organism.

Further reactions:
* Chitin <=> Chitobiose. Chitin + H2O <=> Chitobiose + Chitin (R02334, EC 3.2.1.14). Catalysed by chitinase: CHIA, CHIT1.
* Chitobiose <=> N-Acetyl-D-glucosamine. Chitobiose + H2O <=> 2 N-Acetyl-D-glucosamine (R00022, EC 3.2.1.52). Catalysed by hexosaminidase: HEXA, HEXB.
* Uroporphyrinogen I <=> Coproporphyrinogen I. Uroporphyrinogen I <=> Coproporphyrinogen I + 4 CO2 (R04972, EC 4.1.1.37). Catalysed by uroporphyrinogen decarboxylase: UROD.
* Heme <=> Biliverdin. Heme + 3 [Reduced NADPH---hemoprotein reductase] + 3 Oxygen <=> Biliverdin + CO + Fe2+ + 3 [Oxidized NADPH---hemoprotein reductase] + 3 H2O (R00311, EC 1.14.14.18). Catalysed by heme oxygenase 1: HMOX1 (132019277); heme oxygenase 2: HMOX2 (132026944).
* Heme <=> Cytochrome c. Cytochrome c <=> Apocytochrome c + Heme (R02480, EC 4.4.1.17). Catalysed by cytochrome c heme-lyase: 132006905.
* Heme <=> Heme O. Heme + H2O + trans,trans-Farnesyl diphosphate <=> Heme O + Diphosphate (R07411, EC 2.5.1.141). Catalysed by heme o synthase: 132004557.
* Heme O <=> Heme A. Heme O + H2O + 2 Acceptor <=> Heme A + 2 Reduced acceptor (R07412, EC 1.17.99.9). Catalysed by heme a synthase: COX15 (132016690).
* L-Proline <=> Hydroxyproline. L-Proline + 2-Oxoglutarate + Oxygen <=> Hydroxyproline + Succinate + CO2 (R01252, EC 1.14.11.2). Catalysed by prolyl 4-hydroxylase: P4HA1 (132016482), P4HA3 (132024342), P4HA2 (132028493).
* Hydroxyproline <=> L-1-Pyrroline-3-hydroxy-5-carboxylate. Hydroxyproline + NAD+ <=> L-1-Pyrroline-3-hydroxy-5-carboxylate + NADH + H+ (R03291, EC 1.5.1.2). Catalysed by pyrroline-5-carboxylate reductase: PYCR1, PYCR3, PYCR2.
* Hydroxyproline <=> L-1-Pyrroline-3-hydroxy-5-carboxylate. Hydroxyproline + NADP+ <=> L-1-Pyrroline-3-hydroxy-5-carboxylate + NADPH + H+ (R03293, EC 1.5.1.2). Catalysed by pyrroline-5-carboxylate reductase: PYCR1, PYCR3, PYCR2.
* Hydroxyproline <=> L-1-Pyrroline-3-hydroxy-5-carboxylate. Hydroxyproline + Quinone <=> L-1-Pyrroline-3-hydroxy-5-carboxylate + Hydroquinone (R03295, EC 1.5.5.3). Catalysed by hydroxyproline dehydrogenase: PRODH2 (132006160).
* alpha-D-Ribose 1-phosphate <=> D-Ribose 5-phosphate (R01057, EC 5.4.2.2, 5.4.2.7). Catalysed by phosphoglucomutase: PGM1; phosphoglucomutase / phosphopentomutase: PGM2.
* UMP <=> UTP. UTP + H2O <=> UMP + Diphosphate (R00662, EC 3.6.1.9, 3.6.1.-). Catalysed by ectonucleotide pyrophosphatase/phosphodiesterase family member 1/3: ENPP3, ENPP1; putative bifunctional nucleoside triphosphate pyrophosphatase / methyltransferase: ASMTL.
* UMP <=> Uridine. UMP + H2O <=> Uridine + Orthophosphate (R00963, EC 3.1.3.5). Catalysed by 5'-nucleotidase: NT5C1A, NT5M, NT5C, NT5C2, NT5C1B; 5'-nucleotidase: NT5E.
* UMP <=> Uridine. UTP + Uridine <=> UDP + UMP (R00967). Catalysed by uridine kinase: UCKL1, UCK1, UCK2.
* UMP <=> Uridine. GTP + Uridine <=> GDP + UMP (R00968, EC 2.7.1.48). Catalysed by uridine kinase: UCKL1, UCK1, UCK2.
* UMP <=> Uridine. ITP + Uridine <=> IDP + UMP (R00970). Catalysed by uridine kinase: UCKL1, UCK1, UCK2.
* UMP <=> Uridine. dGTP + Uridine <=> dGDP + UMP (R01880). Catalysed by uridine kinase: UCKL1, UCK1, UCK2.
* UMP <=> Uridine. dTTP + Uridine <=> dTDP + UMP (R02097). Catalysed by uridine kinase: UCKL1, UCK1, UCK2.
* UMP <=> Uridine. dCTP + Uridine <=> dCDP + UMP (R02327). Catalysed by uridine kinase: UCKL1, UCK1, UCK2.
* UMP <=> Uridine. dUTP + Uridine <=> dUDP + UMP (R02332). Catalysed by uridine kinase: UCKL1, UCK1, UCK2.
* Riboflavin <=> FMN. FMN + H2O <=> Riboflavin + Orthophosphate (R00548, EC 3.1.3.2). Catalysed by tartrate-resistant acid phosphatase type 5: ACP5 (132011014); low molecular weight phosphotyrosine protein phosphatase: ACP1; lysosomal acid phosphatase: 132008236, 132008431.
* FAD <=> FMN. FAD + H2O <=> AMP + FMN (R00160, EC 3.6.1.9). Catalysed by ectonucleotide pyrophosphatase/phosphodiesterase family member 1/3: ENPP3, ENPP1.
* Thiamin diphosphate <=> Thiamin triphosphate. Thiamin triphosphate + H2O <=> Thiamin diphosphate + Orthophosphate (R00618, EC 3.6.1.28). Catalysed by thiamine-triphosphatase: THTPA (131999821).
* Thiamin diphosphate <=> Thiamin triphosphate. Thiamin diphosphate + ADP <=> Thiamin triphosphate + AMP (R11319, EC 2.7.4.3). Catalysed by adenylate kinase: AK7, AK4, AK5, AK2, 132009593, AK8, AK1.
* 1-Phosphatidyl-D-myo-inositol <=> Inositol 1-phosphate. 1-Phosphatidyl-D-myo-inositol + H2O <=> Inositol 1-phosphate + 1,2-Diacyl-sn-glycerol (R03332, EC 3.1.4.11). Catalysed by phosphatidylinositol phospholipase C, gamma-1: PLCG1; phosphatidylinositol phospholipase C, delta: PLCD3, PLCD1, PLCD4; phosphatidylinositol phospholipase C, beta: PLCB2, PLCB3, PLCB4, PLCB1; phosphatidylinositol phospholipase C, gamma-2: PLCG2; phosphatidylinositol phospholipase C, epsilon: PLCE1; phosphatidylinositol phospholipase C, zeta: PLCZ1; phosphatidylinositol phospholipase C, eta: PLCH2, PLCH1.
* Inositol 1-phosphate <=> myo-Inositol. Inositol 1-phosphate + H2O <=> myo-Inositol + Orthophosphate (R01185, EC 3.1.3.25). Catalysed by myo-inositol-1(or 4)-monophosphatase: IMPA1, IMPA2.
* myo-Inositol + CDP-diacylglycerol <=> 1-Phosphatidyl-D-myo-inositol. CDP-diacylglycerol + myo-Inositol <=> CMP + 1-Phosphatidyl-D-myo-inositol (R01802, EC 2.7.8.11). Catalysed by CDP-diacylglycerol--inositol 3-phosphatidyltransferase: CDIPT (132026739).
* 1-Phosphatidyl-D-myo-inositol <=> 1-Phosphatidyl-1D-myo-inositol 3-phosphate. ATP + 1-Phosphatidyl-D-myo-inositol <=> ADP + 1-Phosphatidyl-1D-myo-inositol 3-phosphate (R03362, EC 2.7.1.137, 2.7.1.154). Catalysed by phosphatidylinositol 3-kinase: PIK3C3 (132023584); phosphatidylinositol-4-phosphate 3-kinase: PIK3C2G (132020294), PIK3C2A (132022431), PIK3C2B (132025645).
* 1-Phosphatidyl-D-myo-inositol <=> 1-Phosphatidyl-1D-myo-inositol 3-phosphate. 1-Phosphatidyl-1D-myo-inositol 3-phosphate + H2O <=> 1-Phosphatidyl-D-myo-inositol + Orthophosphate (R03363, EC 3.1.3.64, 3.1.3.67). Catalysed by myotubularin: MTM1 (132006942); phosphatidylinositol-3,4,5-trisphosphate 3-phosphatase and dual-specificity protein phosphatase PTEN: PTEN (132016218).
* 1-Phosphatidyl-D-myo-inositol <=> 1-Phosphatidyl-1D-myo-inositol 4-phosphate. 1-Phosphatidyl-1D-myo-inositol 4-phosphate + H2O <=> 1-Phosphatidyl-D-myo-inositol + Orthophosphate (R11680, EC 3.1.3.-). Catalysed by phosphatidylinositol 4-phosphatase: SACM1L (132011242); phosphatidylinositol 4-phosphatase: INPP5F (132016828).
* 1-Phosphatidyl-1D-myo-inositol 4-phosphate <=> 1-Phosphatidyl-D-myo-inositol 4,5-bisphosphate. 1-Phosphatidyl-D-myo-inositol 4,5-bisphosphate + H2O <=> 1-Phosphatidyl-1D-myo-inositol 4-phosphate + Orthophosphate (R04404, EC 3.1.3.36). Catalysed by inositol polyphosphate 5-phosphatase INPP5B/F: INPP5B (132002242), OCRL (132006728); inositol polyphosphate 5-phosphatase INPP5E: INPP5E (132024243); synaptojanin: SYNJ1 (132012356), SYNJ2 (132018419).
* 1-Phosphatidyl-1D-myo-inositol 4-phosphate <=> 1-Phosphatidyl-1D-myo-inositol 3,4-bisphosphate. ATP + 1-Phosphatidyl-1D-myo-inositol 4-phosphate <=> ADP + 1-Phosphatidyl-1D-myo-inositol 3,4-bisphosphate (R05795, EC 2.7.1.154). Catalysed by phosphatidylinositol-4-phosphate 3-kinase: PIK3C2G, PIK3C2A, PIK3C2B.
* 1-Phosphatidyl-1D-myo-inositol 3,4-bisphosphate <=> 1-Phosphatidyl-1D-myo-inositol 3-phosphate. 1-Phosphatidyl-1D-myo-inositol 3,4-bisphosphate + H2O <=> 1-Phosphatidyl-1D-myo-inositol 3-phosphate + Orthophosphate (R07299, EC 3.1.3.66). Catalysed by inositol polyphosphate-4-phosphatase: INPP4B, INPP4A.
* (GlcN)1 (Ino-P)1 <=> 6-(alpha-D-glucosaminyl)-1D-myo-inositol. G00144 + H2O <=> 6-(alpha-D-glucosaminyl)-1D-myo-inositol + Phosphatidate (R06623, EC 3.1.4.50). Catalysed by glycosylphosphatidylinositol phospholipase D: GPLD1 (132017643).
* (GlcN)1 (Ino(acyl)-P)1 (Man)3 (EtN)1 (P)1 <=> (GlcN)1 (Ino(acyl)-P)1 (Man)4 (EtN)1 (P)1. Dolichyl phosphate D-mannose + G00149 <=> Dolichyl phosphate + G00140 (R07129, EC 2.4.1.-). Catalysed by GPI mannosyltransferase 4: PIGZ (132011911).
* (GlcN)1 (Ino(acyl)-P)1 (Man)4 (EtN)1 (P)1 <=> (GlcN)1 (Ino(acyl)-P)1 (Man)4 (EtN)2 (P)2. Phosphatidylethanolamine + G00140 <=> 1,2-Diacyl-sn-glycerol + G00141 (R05923, EC 2.7.-.-). Catalysed by GPI ethanolamine phosphate transferase 2/3 subunit F: PIGF; GPI ethanolamine phosphate transferase 3 subunit O: PIGO.
* (GlcN)1 (Ino(acyl)-P)1 (Man)4 (EtN)2 (P)2 <=> (GlcN)1 (Ino(acyl)-P)1 (Man)4 (EtN)3 (P)3. Phosphatidylethanolamine + G00141 <=> 1,2-Diacyl-sn-glycerol + G00151 (R05924, EC 2.7.-.-). Catalysed by GPI ethanolamine phosphate transferase 2/3 subunit F: PIGF; ethanolamine phosphate transferase 2 subunit G: PIGG.
* Menaquinone <=> Menaquinol. Menaquinone + H+ + NADH <=> Menaquinol + NAD+ (R02964, EC 1.6.5.2). Catalysed by NAD(P)H dehydrogenase (quinone): NQO1 (132005250).
* 2-Polyprenyl-6-methoxyphenol <=> 2-Polyprenyl-6-methoxy-1,4-benzoquinone. 2-Polyprenyl-6-methoxyphenol + Oxygen <=> 2-Polyprenyl-6-methoxy-1,4-benzoquinone + H2O (R08773, EC 1.14.13.-). Catalysed by 4-hydroxy-3-polyprenylbenzoate 5-hydroxylase / 2-methoxy-6-polyprenylphenol 4-hydroxylase: COQ6.
* 2-Polyprenyl-6-methoxy-1,4-benzoquinone <=> 2-Polyprenyl-3-methyl-6-methoxy-1,4-benzoquinone. 2-Polyprenyl-6-methoxy-1,4-benzoquinone + S-Adenosyl-L-methionine <=> 2-Polyprenyl-3-methyl-6-methoxy-1,4-benzoquinone + S-Adenosyl-L-homocysteine (R08774). Catalysed by 2-methoxy-6-polyprenyl-1,4-benzoquinol methylase: COQ5.
* 2-Polyprenyl-3-methyl-6-methoxy-1,4-benzoquinone <=> 2-Polyprenyl-3-methyl-5-hydroxy-6-methoxy-1,4-benzoquinone. 2-Polyprenyl-3-methyl-6-methoxy-1,4-benzoquinone + Reduced acceptor + Oxygen <=> 2-Polyprenyl-3-methyl-5-hydroxy-6-methoxy-1,4-benzoquinone + Acceptor + H2O (R08775, EC 1.14.13.-). Catalysed by 3-demethoxyubiquinol 3-hydroxylase: COQ7.
* UDP-glucose <=> D-Glucose 1-phosphate. UDP-glucose + H2O <=> UMP + D-Glucose 1-phosphate (R00287, EC 3.6.1.9). Catalysed by ectonucleotide pyrophosphatase/phosphodiesterase family member 1/3: ENPP3, ENPP1.
* Sucrose <=> D-Glucose + D-Fructose. Sucrose + H2O <=> D-Fructose + D-Glucose (R00801, EC 3.2.1.10, 3.2.1.20, 3.2.1.48). Catalysed by sucrase-isomaltase: SI; maltase-glucoamylase: MGAM2, MGAM; lysosomal alpha-glucosidase: GAA (132003917); neutral alpha-glucosidase C: GANC (131999666).
* D-Glucose 1-phosphate <=> alpha-D-Glucose 1,6-bisphosphate. 3-Phospho-D-glyceroyl phosphate + D-Glucose 1-phosphate <=> 3-Phospho-D-glycerate + alpha-D-Glucose 1,6-bisphosphate (R01660, EC 2.7.1.106). Catalysed by glucose-1,6-bisphosphate synthase: PGM2L1 (132024364).
* alpha,alpha-Trehalose <=> D-Glucose. alpha,alpha-Trehalose + H2O <=> 2 D-Glucose (R00010, EC 3.2.1.28). Catalysed by alpha,alpha-trehalase: 132012774.
* Cellobiose <=> D-Glucose. Cellobiose + H2O <=> 2 D-Glucose (R00306, EC 3.2.1.21). Catalysed by beta-glucosidase: 131999978.
* Cellodextrin <=> Cellobiose. Cellodextrin + (n-2) H2O <=> (n-2) D-Glucose + Cellobiose (R02887, EC 3.2.1.21). Catalysed by beta-glucosidase: 131999978.
* beta-D-Glucoside <=> D-Glucose. beta-D-Glucoside + H2O <=> D-Glucose + ROH (R03527, EC 3.2.1.21). Catalysed by beta-glucosidase: 131999978.
* UDP-glucuronate <=> D-Glucuronate. UDP-glucuronate + H2O <=> UDP + D-Glucuronate (R08615, EC 2.4.1.17). Catalysed by glucuronosyltransferase: 132006809, 132006819, 132006824, 132013660.
* D-Glucuronolactone <=> D-Glucarate. D-Glucuronolactone + NAD+ + 2 H2O <=> D-Glucarate + NADH + H+ (R02957, EC 1.2.1.3). Catalysed by aldehyde dehydrogenase (NAD+): ALDH3A2, ALDH16A1, ALDH2, ALDH1B1; aldehyde dehydrogenase family 9 member A1: ALDH9A1; aldehyde dehydrogenase family 7 member A1: ALDH7A1.
* L-Arabitol <=> L-Arabinose. L-Arabitol + NAD+ <=> L-Arabinose + NADH + H+ (R01758, EC 1.1.1.21). Catalysed by aldehyde reductase: AKR1B1 (132015688).
* L-Arabitol <=> L-Arabinose. L-Arabitol + NADP+ <=> L-Arabinose + NADPH + H+ (R01759, EC 1.1.1.21). Catalysed by aldehyde reductase: AKR1B1.
* (GlcNAc)3 (Man)3 (Asn)1 <=> (GlcNAc)3 (LFuc)1 (Man)3 (Asn)1. GDP-L-fucose + G00014 <=> GDP + G10770 (R09319, EC 2.4.1.68). Catalysed by glycoprotein 6-alpha-L-fucosyltransferase: FUT8.
* (Gal)1 (GlcNAc)3 (LFuc)1 (Man)3 (Asn)1 <=> (Gal)1 (GlcNAc)2 (LFuc)1 (Man)3 (Asn)1. G13057 + H2O <=> N-Acetyl-D-glucosamine + G13058 (R09323, EC 3.2.1.52). Catalysed by hexosaminidase: HEXD (132004522).
* Indole-3-acetaldehyde <=> Indole-3-acetate. Indole-3-acetaldehyde + NAD+ + H2O <=> Indole-3-acetate + NADH + H+ (R02678, EC 1.2.1.3). Catalysed by aldehyde dehydrogenase (NAD+): ALDH3A2, ALDH16A1, ALDH2, ALDH1B1; aldehyde dehydrogenase family 9 member A1: ALDH9A1; aldehyde dehydrogenase family 7 member A1: ALDH7A1.
* L-Tryptophan <=> Indolepyruvate. L-Tryptophan + H2O + Oxygen <=> Indolepyruvate + Ammonia + Hydrogen peroxide (R00677, EC 1.4.3.2). Catalysed by L-amino-acid oxidase: 132001676, IL4I1.
* 3,4-Dihydroxyphenylacetaldehyde <=> 3,4-Dihydroxyphenylacetate. 3,4-Dihydroxyphenylacetaldehyde + NAD+ + H2O <=> 3,4-Dihydroxyphenylacetate + NADH + H+ (R03300, EC 1.2.1.5). Catalysed by aldehyde dehydrogenase (NAD(P)+): ALDH3A1, 132017273, ALDH3B1, ALDH3B2.
* 3,4-Dihydroxyphenylacetaldehyde <=> 3,4-Dihydroxyphenylacetate. 3,4-Dihydroxyphenylacetaldehyde + NADP+ + H2O <=> 3,4-Dihydroxyphenylacetate + NADPH + H+ (R03302, EC 1.2.1.5). Catalysed by aldehyde dehydrogenase (NAD(P)+): ALDH3A1, 132017273, ALDH3B1, ALDH3B2.
* L-Formylkynurenine <=> Formylanthranilate. L-Formylkynurenine + H2O <=> Formylanthranilate + L-Alanine (R03936, EC 3.7.1.3). Catalysed by kynureninase: KYNU.
* Formylanthranilate <=> Anthranilate. Formylanthranilate + H2O <=> Formate + Anthranilate (R00988, EC 3.5.1.9). Catalysed by arylformamidase: AFMID.
* Anthranilate <=> L-Kynurenine. L-Kynurenine + H2O <=> Anthranilate + L-Alanine (R00987, EC 3.7.1.3). Catalysed by kynureninase: KYNU.
* L-Kynurenine <=> 4-(2-Aminophenyl)-2,4-dioxobutanoate. L-Kynurenine + 2-Oxoglutarate <=> 4-(2-Aminophenyl)-2,4-dioxobutanoate + L-Glutamate (R01956, EC 2.6.1.7). Catalysed by kynurenine---oxoglutarate transaminase / cysteine-S-conjugate beta-lyase / glutamine---phenylpyruvate transaminase: KYAT3, KYAT1; kynurenine/2-aminoadipate aminotransferase: AADAT.
* 3-Hydroxyanthranilate <=> Cinnavalininate. 2 3-Hydroxyanthranilate + 4 Oxygen <=> Cinnavalininate + 2 Superoxide + 2 Hydrogen peroxide + 2 H+ (R02670, EC 1.11.1.6). Catalysed by catalase: CAT.
* Nicotinate D-ribonucleotide <=> Nicotinate. Nicotinate D-ribonucleotide + Diphosphate + ADP + Orthophosphate <=> Nicotinate + 5-Phospho-alpha-D-ribose 1-diphosphate + ATP + H2O + H+ (R01724, EC 6.3.4.21). Catalysed by nicotinate phosphoribosyltransferase: NAPRT (132014359).
* Nicotinamide <=> 1-Methylnicotinamide. S-Adenosyl-L-methionine + Nicotinamide + H+ <=> S-Adenosyl-L-homocysteine + 1-Methylnicotinamide (R01269, EC 2.1.1.1). Catalysed by nicotinamide N-methyltransferase: NNMT (132028051).
* 1-Methylnicotinamide <=> N1-Methyl-4-pyridone-5-carboxamide. 1-Methylnicotinamide + Oxygen + H2O <=> N1-Methyl-4-pyridone-5-carboxamide + Hydrogen peroxide + H+ (R04085, EC 1.2.3.1). Catalysed by aldehyde oxidase: 132012828, 132013436, 132013437.
* 1-Methylnicotinamide <=> N1-Methyl-2-pyridone-5-carboxamide. 1-Methylnicotinamide + Oxygen + H2O <=> N1-Methyl-2-pyridone-5-carboxamide + Hydrogen peroxide + H+ (R08408, EC 1.2.3.1). Catalysed by aldehyde oxidase: 132012828, 132013436, 132013437.
* Nicotinate D-ribonucleotide <=> Deamino-NAD+. Deamino-NAD+ + H2O <=> AMP + Nicotinate D-ribonucleotide (R03004, EC 3.6.1.22, 3.6.1.9). Catalysed by ectonucleotide pyrophosphatase/phosphodiesterase family member 1/3: ENPP3, ENPP1; NAD+ diphosphatase: NUDT13 (132016492), NUDT12 (132028828).
* Nicotinate D-ribonucleotide <=> Nicotinate D-ribonucleoside. Nicotinate D-ribonucleotide + H2O <=> Nicotinate D-ribonucleoside + Orthophosphate (R03346, EC 3.1.3.5). Catalysed by 5'-nucleotidase: NT5C1A, NT5M, NT5C, NT5C2, NT5C1B; 5'-nucleotidase: NT5E.
* Nicotinate D-ribonucleoside <=> Nicotinate. Nicotinate D-ribonucleoside + Orthophosphate <=> Nicotinate + alpha-D-Ribose 1-phosphate + H+ (R02295, EC 2.4.2.1). Catalysed by purine-nucleoside phosphorylase: PNP, 132010078.
* Nicotinate D-ribonucleotide <=> Nicotinate D-ribonucleoside. Nicotinate D-ribonucleotide + ADP <=> Nicotinate D-ribonucleoside + ATP (R03347, EC 2.7.1.173). Catalysed by nicotinamide/nicotinate riboside kinase: NMRK1 (132024803).
* NAD+ <=> Nicotinamide. NAD+ + H2O <=> Nicotinamide + ADP-ribose (R00102, EC 3.2.2.6). Catalysed by ADP-ribosyl cyclase 1: CD38 (132004751); ADP-ribosyl cyclase 2: BST1 (132004743); NAD(+) hydrolase SARM1: SARM1 (132003834).
* NAD+ <=> NADP+. ATP + NAD+ <=> ADP + NADP+ (R00104, EC 2.7.1.23). Catalysed by NAD+ kinase: NADK (132001741), NADK2 (132028249).
* NAD+ <=> Nicotinamide. NAD+ + Histone N6-acetyl-L-lysine + H2O <=> Nicotinamide + Histone-L-lysine + O-Acetyl-ADP-ribose + H+ (R10633, EC 2.3.1.286). Catalysed by NAD-dependent protein deacetylase sirtuin 1: SIRT1 (132016307); NAD-dependent protein deacetylase sirtuin 2: SIRT2 (132004750); NAD-dependent protein deacetylase sirtuin 3: SIRT3 (132016241); NAD-dependent protein deacetylase/lipoamidase sirtuin 4: SIRT4 (132023228); NAD-dependent protein deacetylase sirtuin 5: SIRT5 (132017611); NAD-dependent protein deacetylase sirtuin 6: SIRT6 (132010801); NAD-dependent protein deacetylase sirtuin 7: SIRT7 (132004014).
* NAD+ <=> Nicotinamide. NAD+ + Protein N6-acetyl-L-lysine + H2O <=> Nicotinamide + Protein lysine + O-Acetyl-ADP-ribose + H+ (R10634, EC 2.3.1.286). Catalysed by NAD-dependent protein deacetylase sirtuin 1: SIRT1; NAD-dependent protein deacetylase sirtuin 2: SIRT2; NAD-dependent protein deacetylase sirtuin 3: SIRT3; NAD-dependent protein deacetylase/lipoamidase sirtuin 4: SIRT4; NAD-dependent protein deacetylase sirtuin 5: SIRT5; NAD-dependent protein deacetylase sirtuin 6: SIRT6; NAD-dependent protein deacetylase sirtuin 7: SIRT7.
* NAD+ <=> NADP+. NADPH + NAD+ + H+ <=> NADP+ + NADH + H+ (R13176, EC 7.1.1.1). Catalysed by proton-translocating NAD(P)+ transhydrogenase: NNT (132028291).
* dGDP <=> dGTP. dGTP + Pyruvate <=> dGDP + Phosphoenolpyruvate (R01858, EC 2.7.1.40). Catalysed by pyruvate kinase: PKM; pyruvate kinase isozymes R/L: PKLR.
* dGDP <=> dGMP. ATP + dGMP <=> ADP + dGDP (R02090, EC 2.7.4.8). Catalysed by guanylate kinase: GUK1.
* dCDP <=> dCMP. ATP + dCMP <=> ADP + dCDP (R01665, EC 2.7.4.14). Catalysed by UMP-CMP kinase: CMPK1; UMP-CMP kinase 2, mitochondrial: CMPK2.
* dCDP <=> dCMP. dCDP + H2O <=> dCMP + Orthophosphate (R01667, EC 3.6.1.12). Catalysed by dCTP diphosphatase: DCTPP1.
* Links Enzyme N6-(lipoyl)lysine + 4-Methyl-2-oxopentanoate and [Dihydrolipoyllysine-residue (2-methylpropanoyl)transferase] S-(3-methylbutanoyl)dihydrolipoyllysine. 4-Methyl-2-oxopentanoate + Enzyme N6-(lipoyl)lysine <=> [Dihydrolipoyllysine-residue (2-methylpropanoyl)transferase] S-(3-methylbutanoyl)dihydrolipoyllysine + CO2 (R01702, EC 1.2.4.4). Catalysed by 2-oxoisovalerate dehydrogenase E1 component subunit alpha: BCKDHA; 2-oxoisovalerate dehydrogenase E1 component subunit beta: BCKDHB.
* L-Arginine <=> N(omega)-Hydroxyarginine. L-Arginine + Oxygen + NADPH + H+ <=> N(omega)-Hydroxyarginine + NADP+ + H2O (R00558, EC 1.14.13.39). Catalysed by nitric-oxide synthase, brain: NOS1 (132023203); nitric-oxide synthase, inducible: NOS2 (132003357); nitric-oxide synthase, endothelial: NOS3 (132015570).
* N(omega)-Hydroxyarginine <=> Nitric oxide. NADPH + 2 N(omega)-Hydroxyarginine + 2 Oxygen + H+ <=> NADP+ + 2 Nitric oxide + 2 L-Citrulline + 2 H2O (R00111, EC 1.14.13.39). Catalysed by nitric-oxide synthase, brain: NOS1; nitric-oxide synthase, inducible: NOS2; nitric-oxide synthase, endothelial: NOS3.
* 4-Guanidinobutanoate <=> 4-Aminobutanoate. L-Arginine + 4-Aminobutanoate <=> L-Ornithine + 4-Guanidinobutanoate (R01989, EC 2.1.4.1). Catalysed by glycine amidinotransferase: GATM.
* 4-Aminobutanoate <=> Homocarnosine. ATP + L-Histidine + 4-Aminobutanoate <=> ADP + Orthophosphate + Homocarnosine (R01991, EC 6.3.2.11). Catalysed by carnosine synthase: CARNS1.
* 4-Aminobutanoate <=> Homocarnosine. Homocarnosine + H2O <=> 4-Aminobutanoate + L-Histidine (R01992, EC 3.4.13.18, 3.4.13.20). Catalysed by beta-Ala-His dipeptidase: CNDP1; cytosolic nonspecific dipeptidase: CNDP2.
* 4-Guanidinobutanoate <=> 4-Aminobutanoate. 4-Guanidinobutanoate + H2O <=> 4-Aminobutanoate + Urea (R01990, EC 3.5.3.7). Catalysed by taurocyamine/4-guanidinobutanoate/3-guanidinopropanoate hydrolase: AGMAT (132001563).
* D-Arginine <=> 5-Guanidino-2-oxopentanoate. D-Arginine + H2O + Oxygen <=> 5-Guanidino-2-oxopentanoate + Ammonia + Hydrogen peroxide (R02923, EC 1.4.3.3). Catalysed by D-amino-acid oxidase: DAO.
* L-Citrulline <=> L-Arginine. 2 L-Arginine + 4 Oxygen + 3 NADPH + 3 H+ <=> 2 Nitric oxide + 2 L-Citrulline + 3 NADP+ + 4 H2O (R00557, EC 1.14.13.39). Catalysed by nitric-oxide synthase, brain: NOS1; nitric-oxide synthase, inducible: NOS2; nitric-oxide synthase, endothelial: NOS3.
* Pyridoxal phosphate <=> Pyridoxamine phosphate. Pyridoxamine phosphate + H2O + Oxygen <=> Pyridoxal phosphate + Ammonia + Hydrogen peroxide (R00277, EC 1.4.3.5). Catalysed by pyridoxamine 5'-phosphate oxidase: PNPO.
* Pyridoxamine phosphate <=> Pyridoxamine. ATP + Pyridoxamine <=> ADP + Pyridoxamine phosphate (R02493, EC 2.7.1.35). Catalysed by pyridoxine kinase: PDXK.
* Pyridoxamine phosphate <=> Pyridoxamine. Pyridoxamine + Orthophosphate <=> Pyridoxamine phosphate + H2O (R02494, EC 3.1.3.74). Catalysed by pyridoxal phosphate phosphatase PHOSPHO2: PHOSPHO2.
* D-Gluconic acid <=> D-Glucono-1,5-lactone. D-Glucono-1,5-lactone + H2O <=> D-Gluconic acid (R01519, EC 3.1.1.17). Catalysed by gluconolactonase: RGN.
* D-Gluconic acid <=> 6-Phospho-D-gluconate. ATP + D-Gluconic acid <=> ADP + 6-Phospho-D-gluconate (R01737, EC 2.7.1.12). Catalysed by gluconokinase: IDNK (132024778).
* Tryptamine <=> Indole-3-acetaldehyde. Tryptamine + H2O + Oxygen <=> Indole-3-acetaldehyde + Ammonia + Hydrogen peroxide (R02173, EC 1.4.3.22, 1.4.3.4). Catalysed by monoamine oxidase: 132006741, MAOB; diamine oxidase: AOC1 (132014856).
* Pregnenolone <=> 3beta-Hydroxypregn-5-en-20-one sulfate. Pregnenolone + Sulfate <=> 3beta-Hydroxypregn-5-en-20-one sulfate + H2O (R08942, EC 3.1.6.2). Catalysed by steryl-sulfatase: STS.
* Pregnenolone <=> 3beta-Hydroxypregn-5-en-20-one sulfate. Pregnenolone + 3'-Phosphoadenylyl sulfate <=> 3beta-Hydroxypregn-5-en-20-one sulfate + Adenosine 3',5'-bisphosphate (R08978, EC 2.8.2.2). Catalysed by alcohol sulfotransferase: SULT2B1.
* 17alpha-Hydroxyprogesterone <=> Androstenedione. 17alpha-Hydroxyprogesterone + [Reduced NADPH---hemoprotein reductase] + Oxygen <=> Androstenedione + Acetate + [Oxidized NADPH---hemoprotein reductase] + H2O (R08518, EC 1.14.14.32). Catalysed by steroid 17alpha-monooxygenase / 17alpha-hydroxyprogesterone deacetylase: 132015377.
* Androstenedione <=> 11beta-Hydroxyandrost-4-ene-3,17-dione. 2 Reduced adrenal ferredoxin + Androstenedione + Oxygen + 2 H+ <=> 11beta-Hydroxyandrost-4-ene-3,17-dione + 2 Oxidized adrenal ferredoxin + H2O (R02725, EC 1.14.15.4). Catalysed by steroid 11beta-monooxygenase: 132013308.
* 11beta-Hydroxyandrost-4-ene-3,17-dione <=> Adrenosterone. 11beta-Hydroxyandrost-4-ene-3,17-dione + NADP+ <=> Adrenosterone + NADPH + H+ (R04758, EC 1.1.1.146). Catalysed by corticosteroid 11-beta-dehydrogenase isozyme 1: HSD11B1L, HSD11B1.
* Androstenedione <=> 5alpha-Androstane-3,17-dione. 5alpha-Androstane-3,17-dione + NADP+ <=> Androstenedione + NADPH + H+ (R10242, EC 1.3.1.22). Catalysed by 3-oxo-5-alpha-steroid 4-dehydrogenase 1: SRD5A1; 3-oxo-5-alpha-steroid 4-dehydrogenase 2: SRD5A2; 3-oxo-5-alpha-steroid 4-dehydrogenase 3 / polyprenol reductase: SRD5A3.
* 5alpha-Androstane-3,17-dione <=> Dihydrotestosterone. 5alpha-Androstane-3,17-dione + NADPH + H+ <=> Dihydrotestosterone + NADP+ (R13220, EC 1.1.1.51, 1.1.1.64). Catalysed by aldo-keto reductase family 1 member C3: 132020017; testosterone 17beta-dehydrogenase (NADP+): HSD17B3.
* 5alpha-Androstane-3,17-dione <=> Dihydrotestosterone. 5alpha-Androstane-3,17-dione + NADH + H+ <=> Dihydrotestosterone + NAD+ (R13221, EC 1.1.1.51). Catalysed by aldo-keto reductase family 1 member C3: 132020017.
* Androsterone <=> 5alpha-Androstane-3,17-dione. Androsterone + NAD+ <=> 5alpha-Androstane-3,17-dione + NADH + H+ (R02476, EC 1.1.1.239, 1.1.1.-). Catalysed by 17beta-estradiol 17-dehydrogenase / all-trans-retinol dehydrogenase (NAD+) / 3alpha(17beta)-hydroxysteroid dehydrogenase (NAD+): HSD17B6; 11-cis-retinol dehydrogenase / 3alpha-hydroxysteroid dehydrogenase: RDH5; retinol dehydrogenase / 3alpha-hydroxysteroid dehydrogenase: DHRS9.
* Androsterone <=> Androsterone glucuronide. Androsterone + UDP-glucuronate <=> Androsterone glucuronide + UDP (R02478, EC 2.4.1.17). Catalysed by glucuronosyltransferase: 132006809, 132006819, 132006824, 132013660.
* Progesterone <=> 5beta-Pregnane-3,20-dione. 5beta-Pregnane-3,20-dione + Acceptor <=> Progesterone + Reduced acceptor (R02215, EC 1.3.99.6). Catalysed by 3-oxo-5-beta-steroid 4-dehydrogenase: AKR1D1.
* Progesterone <=> 11beta-Hydroxyprogesterone. Progesterone + 2 Reduced ferredoxin + Oxygen + 2 H+ <=> 11beta-Hydroxyprogesterone + 2 Oxidized ferredoxin + H2O (R02218, EC 1.14.15.4). Catalysed by steroid 11beta-monooxygenase: 132013308.
* 11beta-Hydroxyprogesterone <=> Corticosterone. 11beta-Hydroxyprogesterone + [Reduced NADPH---hemoprotein reductase] + Oxygen <=> Corticosterone + [Oxidized NADPH---hemoprotein reductase] + H2O (R03849, EC 1.14.14.16). Catalysed by steroid 21-monooxygenase: 132017829.
* Progesterone <=> 5beta-Pregnane-3,20-dione. Progesterone + NADPH + H+ <=> 5beta-Pregnane-3,20-dione + NADP+ (R02219, EC 1.3.1.3). Catalysed by 3-oxo-5-beta-steroid 4-dehydrogenase: AKR1D1.
* Dehydroepiandrosterone <=> Dehydroepiandrosterone sulfate. Dehydroepiandrosterone sulfate + H2O <=> Dehydroepiandrosterone + Sulfate (R03404, EC 3.1.6.2). Catalysed by steryl-sulfatase: STS.
* Dehydroepiandrosterone <=> Dehydroepiandrosterone sulfate. 3'-Phosphoadenylyl sulfate + Dehydroepiandrosterone <=> Adenosine 3',5'-bisphosphate + Dehydroepiandrosterone sulfate (R03405, EC 2.8.2.2). Catalysed by alcohol sulfotransferase: SULT2B1.
* Estrone <=> Estrone 3-sulfate. 3'-Phosphoadenylyl sulfate + Estrone <=> Adenosine 3',5'-bisphosphate + Estrone 3-sulfate (R02350, EC 2.8.2.4). Catalysed by estrone sulfotransferase: 132006847.
